Cardiolipin Biosynthesis CL(i-14:0/i-12:0/i-24:0/i-12:0) (SMP0061957, PW062909)

Organism: Homo sapiens
Category: Disease

Description:
Cardiolipin (CL) is an important component of the inner mitochondrial membrane where it constitutes about 20% of the total lipid composition. It is essential for the optimal function of numerous enzymes that are involved in mitochondrial energy metabolism. (Wikipedia) Cardiolipin biosynthesis occurs mainly in the mitochondria, but there also exists an alternative synthesis route for CDP-diacylglycerol that takes place in the endoplasmic reticulum. This second route may supplement this pathway. All membrane-localized enzymes are coloured dark green in the image. First, dihydroxyacetone phosphate (or glycerone phosphate) from glycolysis is used by the cytosolic enzyme glycerol-3-phosphate dehydrogenase [NAD(+)] to synthesize sn-glycerol 3-phosphate. Second, the mitochondrial outer membrane enzyme glycerol-3-phosphate acyltransferase esterifies an acyl-group to the sn-1 position of sn-glycerol 3-phosphate to form 1-acyl-sn-glycerol 3-phosphate (lysophosphatidic acid or LPA). Third, the enzyme 1-acyl-sn-glycerol-3-phosphate acyltransferase converts LPA into phosphatidic acid (PA or 1,2-diacyl-sn-glycerol 3-phosphate) by esterifying an acyl-group to the sn-2 position of the glycerol backbone. PA is then transferred to the inner mitochondrial membrane to continue cardiolipin synthesis. Fourth, magnesium-dependent phosphatidate cytidylyltransferase catalyzes the conversion of PA into CDP-diacylglycerol. Fifth, CDP-diacylglycerol--glycerol-3-phosphate 3-phosphatidyltransferase synthesizes phosphatidylglycerophosphate (PGP). Sixth, phosphatidylglycerophosphatase and protein-tyrosine phosphatase dephosphorylates PGP to form phosphatidylglycerol (PG). Last, cardiolipin synthase catalyzes the synthesis of cardiolipin by transferring a phosphatidyl group from a second CDP-diacylglycerol to PG. It requires a divalent metal cation cofactor. Newly synthesized cardiolipins undergo remodeling, a process carried out by the enzyme tafazzin. A mutated tafazzin gene disrupts this post-synthetic remodeling and causes Barth syndrome (BTHS), an X-linked human disease (PMID: 16973164). BTHS patients seem to lack acyl specificity and consequently, many potential cardiolipin species can exist (PMID: 16226238).

Proteins:
Phosphatidate cytidylyltransferase 2 (CDS2, O95674); Cardiolipin synthase (CRLS1, Q9UJA2); CDP-diacylglycerol--glycerol-3-phosphate 3-phosphatidyltransferase, mitochondrial (PGS1, Q32NB8); Glycerol-3-phosphate acyltransferase 1, mitochondrial (GPAM, Q9HCL2); Glycerol-3-phosphate dehydrogenase [NAD(+)], cytoplasmic (GPD1, P21695); Phosphatidylglycerophosphatase and protein-tyrosine phosphatase 1 (PTPMT1, Q8WUK0); 1-acyl-sn-glycerol-3-phosphate acyltransferase epsilon (AGPAT5, Q9NUQ2)

Metabolites:
CDP-DG(i-14:0/i-12:0); CDP-DG(i-24:0/i-12:0); CL(i-14:0/i-12:0/i-24:0/i-12:0); Coenzyme A; Cytidine monophosphate; Cytidine triphosphate; Dihydroxyacetone phosphate; Glycerol 3-phosphate; Hydrogen Ion; Isododecanoyl-CoA; Isotetradecanoyl-CoA; LPA(i-14:0/0:0); NAD; NADH; PA(i-14:0/i-12:0); PG(i-14:0/i-12:0); PGP(i-14:0/i-12:0); Phosphate; Pyrophosphate; Water

Reactions:
1. NADH + Dihydroxyacetone phosphate + Hydrogen Ion => NAD + Glycerol 3-phosphate; enzyme: Glycerol-3-phosphate dehydrogenase [NAD(+)], cytoplasmic (GPD1)
2. Isotetradecanoyl-CoA + Glycerol 3-phosphate => Coenzyme A + LPA(i-14:0/0:0); enzyme: Glycerol-3-phosphate acyltransferase 1, mitochondrial (GPAM)
3. LPA(i-14:0/0:0) + Isododecanoyl-CoA => Coenzyme A + PA(i-14:0/i-12:0); enzyme: 1-acyl-sn-glycerol-3-phosphate acyltransferase epsilon (AGPAT5)
4. PA(i-14:0/i-12:0) + Cytidine triphosphate => CDP-DG(i-14:0/i-12:0) + Pyrophosphate; enzyme: Phosphatidate cytidylyltransferase 2 (CDS2); EC 2.7.7.41
5. CDP-DG(i-14:0/i-12:0) + Glycerol 3-phosphate => Cytidine monophosphate + PGP(i-14:0/i-12:0); enzyme: CDP-diacylglycerol--glycerol-3-phosphate 3-phosphatidyltransferase, mitochondrial (PGS1); EC 2.7.8.5
6. Water + PGP(i-14:0/i-12:0) => PG(i-14:0/i-12:0) + Phosphate; enzyme: Phosphatidylglycerophosphatase and protein-tyrosine phosphatase 1 (PTPMT1)
7. PG(i-14:0/i-12:0) + CDP-DG(i-24:0/i-12:0) => Cytidine monophosphate + CL(i-14:0/i-12:0/i-24:0/i-12:0); enzyme: Cardiolipin synthase (CRLS1)

Linked pathways:
Glycolysis via Dihydroxyacetone phosphate

References:
PMID 16678169, PMID 21173190, PMID 22409430, PMID 18238778, PMID 16460752, PMID 24549054, PMID 7772607, PMID 14702039, PMID 17974005